Histidine metabolism in Bacillus subtilis subsp. subtilis str. 168
Subsystem of SwH1_transposed_filled_constrained (YahyaFarooqi/AntiGEM), a genome-scale metabolic model of Bacillus subtilis subsp. subtilis str. 168. It holds 6 reactions and 6 genes.
The model file names no subsystems; reactions are grouped by the subsystem or pathway that their identifiers have in BiGG, VMH, KEGG or MetaCyc, so a group may be only a fragment of its pathway.

- H2O + L-Histidinol phosphate => L-Histidinol + Phosphate in the cytosol. Histidinol-phosphatase (EC 3.1.3.15), encoded by hisK [BSU29620].
- H2O + L-Histidinol + 2 Nicotinamide adenine dinucleotide => 3 H+ + L-Histidine + 2 Nicotinamide adenine dinucleotide - reduced in the cytosol. Histidinol dehydrogenase (EC 1.1.1.23), encoded by hisD [BSU34910].
- 1-(5-Phosphoribosyl)-5-[(5-phosphoribosylamino)methylideneamino]imidazole-4-carboxamide => 5-[(5-phospho-1-deoxyribulos-1-ylamino)methylideneamino]-1-(5-phosphoribosyl)imidazole-4-carboxamide in the cytosol. 1-(5-phosphoribosyl)-5-[(5-phosphoribosylamino)methylideneamino)imidazole-4-carboxamide isomerase (EC 5.3.1.16), encoded by hisA [BSU34880].
- ATP + Alpha-D-Ribose 5-phosphate => AMP + H+ + 5-Phospho-alpha-D-ribose 1-diphosphate in the cytosol. Phosphoribosylpyrophosphate synthetase (EC 2.7.6.1), encoded by prs [BSU00510].
- ATP + 5-Phospho-alpha-D-ribose 1-diphosphate => Diphosphate + 1-(5-Phosphoribosyl)-ATP in the cytosol. ATP phosphoribosyltransferase (EC 2.4.2.17), encoded by hisG [BSU34920].
- H2O + 1-(5-Phosphoribosyl)-ATP => H+ + Diphosphate + 1-(5-Phosphoribosyl)-AMP in the cytosol. Phosphoribosyl-ATP pyrophosphatase (EC 3.6.1.31), encoded by hisIE [BSU34860].

Genes: hisG, hisD, hisK, hisIE, hisA, prs